Pathway: Microbial metabolism in diverse environments - Pseudomonas mosselii (part 1 of 2)
KEGG pathway pmol01120
Organism: Pseudomonas mosselii (Prokaryotes > Bacteria > other Gammaproteobacteria > Pseudomonas)
Derived from the reference map by orthology, which does not show that the pathway is active here.
Only part of this genome's gene assignments is listed here.
Class: Pathway map

[Methylcitrate cycle (module M00982, complete in this genome)]
1. Oxaloacetate + Propanoyl-CoA <=> 2-Methylcitrate. 2-Methylcitrate + CoA <=> Propanoyl-CoA + Oxaloacetate + H2O (R00931, EC 2.3.3.5). Catalysed by 2-methylcitrate synthase: CLJ08_22545.
2. 2-Methylcitrate <=> 2-Methyl-trans-aconitate. 2-Methylcitrate <=> 2-Methyl-trans-aconitate + H2O (R11263, EC 4.2.1.117). Catalysed by 2-methylcitrate dehydratase (2-methyl-trans-aconitate forming): acnD (CLJ08_22550).
3. 2-Methyl-trans-aconitate <=> (Z)-But-2-ene-1,2,3-tricarboxylate (R11264, EC 5.3.3.-). Catalysed by 2-methylaconitate isomerase: prpF (CLJ08_22555).
  Alternative to steps 2-3: 2-Methylcitrate <=> (Z)-But-2-ene-1,2,3-tricarboxylate. 2-Methylcitrate <=> (Z)-But-2-ene-1,2,3-tricarboxylate + H2O (R04424, EC 4.2.1.79). Catalysed by 2-methylcitrate dehydratase: prpD (CLJ08_22560).
4. (Z)-But-2-ene-1,2,3-tricarboxylate <=> (2S,3R)-3-Hydroxybutane-1,2,3-tricarboxylate. (2S,3R)-3-Hydroxybutane-1,2,3-tricarboxylate <=> (Z)-But-2-ene-1,2,3-tricarboxylate + H2O (R04425, EC 4.2.1.99). Catalysed by aconitate hydratase 2 / 2-methylisocitrate dehydratase: acnB (CLJ08_22565); aconitate hydratase A / 2-methylisocitrate dehydratase: acnA (CLJ08_21525).
5. (2S,3R)-3-Hydroxybutane-1,2,3-tricarboxylate <=> Succinate. Reaction R00409.
6. Succinate <=> Fumarate. Quinone + Succinate <=> Hydroquinone + Fumarate (R02164, EC 1.3.5.1). Catalysed by succinate dehydrogenase iron-sulfur subunit: sdhB (CLJ08_04390); succinate dehydrogenase cytochrome b subunit: sdhC (CLJ08_04405); succinate dehydrogenase membrane anchor subunit: sdhD (CLJ08_04400).
7. Fumarate <=> (S)-Malate. Reaction R01082.
8. (S)-Malate <=> Oxaloacetate. (S)-Malate + NAD+ <=> Oxaloacetate + NADH + H+ (R00342, EC 1.1.1.37). Catalysed by malate dehydrogenase: CLJ08_01775. Alternatively: (S)-Malate + Quinone <=> Oxaloacetate + Hydroquinone (R00361, EC 1.1.5.4). Catalysed by malate dehydrogenase (quinone): mqo (CLJ08_08685), mqo (CLJ08_19345), mqo (CLJ08_21555), mqo (CLJ08_23655).

[Lysine degradation, bacteria, L-lysine => glutarate => succinate/acetyl-CoA (module M00957, complete in this genome)]
1. L-Lysine <=> 5-Aminopentanamide. Reaction R00449.
2. 5-Aminopentanamide <=> 5-Aminopentanoate. 5-Aminopentanamide + H2O <=> 5-Aminopentanoate + Ammonia (R02273, EC 3.5.1.30). Catalysed by 5-aminopentanamidase: CLJ08_14855.
3. 5-Aminopentanoate <=> 5-Oxopentanoate. 5-Aminopentanoate + 2-Oxoglutarate <=> 5-Oxopentanoate + L-Glutamate (R02274, EC 2.6.1.48). Catalysed by 5-aminovalerate/4-aminobutyrate aminotransferase: CLJ08_11770.
4. 5-Oxopentanoate <=> Glutarate. Reaction R02401.
5. Glutarate + 2-Oxoglutarate <=> (S)-2-Hydroxyglutarate + Succinate. Reaction R12216.
6. (S)-2-Hydroxyglutarate <=> 2-Oxoglutarate. Reaction R12217.
7. From the product of step 4: Glutarate <=> Glutaryl-CoA. Reaction R13035.
8. Glutaryl-CoA <=> Crotonoyl-CoA. Glutaryl-CoA + Electron-transferring flavoprotein <=> Crotonoyl-CoA + Reduced electron-transferring flavoprotein + CO2 (R02488, EC 1.3.8.6). Catalysed by glutaryl-CoA dehydrogenase: CLJ08_13655.
9. Crotonoyl-CoA <=> (S)-3-Hydroxybutanoyl-CoA. (S)-3-Hydroxybutanoyl-CoA <=> Crotonoyl-CoA + H2O (R03026, EC 4.2.1.17). Catalysed by enoyl-CoA hydratase: CLJ08_03955, CLJ08_25480; 3-hydroxyacyl-CoA dehydrogenase / enoyl-CoA hydratase / 3-hydroxybutyryl-CoA epimerase / enoyl-CoA isomerase: fadB (CLJ08_21640).
10. (S)-3-Hydroxybutanoyl-CoA <=> Acetoacetyl-CoA. (S)-3-Hydroxybutanoyl-CoA + NAD+ <=> Acetoacetyl-CoA + NADH + H+ (R01975, EC 1.1.1.35). Catalysed by 3-hydroxyacyl-CoA dehydrogenase / enoyl-CoA hydratase / 3-hydroxybutyryl-CoA epimerase / enoyl-CoA isomerase: fadB.
11. Acetoacetyl-CoA <=> Acetyl-CoA. 2 Acetyl-CoA <=> CoA + Acetoacetyl-CoA (R00238, EC 2.3.1.16, 2.3.1.9). Catalysed by acetyl-CoA C-acetyltransferase: CLJ08_03965, CLJ08_16655, CLJ08_17060, CLJ08_23825, CLJ08_24320; acetyl-CoA acyltransferase: fadA (CLJ08_21645).

[Pentose phosphate pathway, oxidative phase, glucose-6P => ribulose-5P (module M00006, complete in this genome)]
1. beta-D-Glucose 6-phosphate <=> D-Glucono-1,5-lactone 6-phosphate. beta-D-Glucose 6-phosphate + NADP+ <=> D-Glucono-1,5-lactone 6-phosphate + NADPH + H+ (R02736, EC 1.1.1.363, 1.1.1.49). Catalysed by glucose-6-phosphate 1-dehydrogenase: CLJ08_22705. Alternatively: beta-D-Glucose 6-phosphate + NAD+ <=> D-Glucono-1,5-lactone 6-phosphate + NADH + H+ (R10907, EC 1.1.1.363). Catalysed by glucose-6-phosphate 1-dehydrogenase: CLJ08_22705.
2. D-Glucono-1,5-lactone 6-phosphate <=> 6-Phospho-D-gluconate. D-Glucono-1,5-lactone 6-phosphate + H2O <=> 6-Phospho-D-gluconate (R02035, EC 3.1.1.31). Catalysed by 6-phosphogluconolactonase: pgl (CLJ08_18140); 6-phosphogluconolactonase: CLJ08_21280.
3. 6-Phospho-D-gluconate <=> D-Ribulose 5-phosphate. 6-Phospho-D-gluconate + NADP+ <=> D-Ribulose 5-phosphate + CO2 + NADPH + H+ (R01528, EC 1.1.1.44). Catalysed by 6-phosphogluconate dehydrogenase: gnd (CLJ08_22700). Alternatively: 6-Phospho-D-gluconate + NAD+ <=> D-Ribulose 5-phosphate + CO2 + NADH + H+ (R10221, EC 1.1.1.343). Catalysed by 6-phosphogluconate dehydrogenase: gnd.

[Pentose phosphate pathway, non-oxidative phase, fructose-6P => ribose-5P (module M00007, complete in this genome)]
1. D-Fructose 6-phosphate + D-Glyceraldehyde 3-phosphate <=> D-Erythrose 4-phosphate + D-Xylulose 5-phosphate (R01067, EC 2.2.1.1). Catalysed by transketolase: tkt (CLJ08_10390).
2. D-Erythrose 4-phosphate + D-Fructose 6-phosphate <=> Sedoheptulose 7-phosphate + D-Glyceraldehyde 3-phosphate. Sedoheptulose 7-phosphate + D-Glyceraldehyde 3-phosphate <=> D-Erythrose 4-phosphate + D-Fructose 6-phosphate (R08575, EC 2.2.1.2). Catalysed by transaldolase: tal (CLJ08_21800).
3. Sedoheptulose 7-phosphate + D-Glyceraldehyde 3-phosphate <=> D-Ribose 5-phosphate + D-Xylulose 5-phosphate (R01641, EC 2.2.1.1). Catalysed by transketolase: tkt.
4. D-Xylulose 5-phosphate <=> D-Ribulose 5-phosphate. Reaction R01529.
5. D-Ribulose 5-phosphate <=> D-Ribose 5-phosphate. Reaction R01056.

[Assimilatory sulfate reduction, sulfate => H2S (module M00176, complete in this genome)]
1. Sulfate <=> Adenylyl sulfate. Reaction R00529.
2. Adenylyl sulfate <=> 3'-Phosphoadenylyl sulfate. ATP + Adenylyl sulfate <=> ADP + 3'-Phosphoadenylyl sulfate (R00509, EC 2.7.1.25). Catalysed by adenylylsulfate kinase: cysC (CLJ08_05415), cysC (CLJ08_16205).
3. 3'-Phosphoadenylyl sulfate <=> Sulfite. Reaction R02021.
4. Sulfite <=> Hydrogen sulfide. Hydrogen sulfide + 3 NADP+ + 3 H2O <=> Sulfite + 3 NADPH + 3 H+ (R00858, EC 1.8.1.2). Catalysed by sulfite reductase (NADPH) flavoprotein alpha-component: CLJ08_07235.

[Dimethylsulfoniopropionate (DMSP) degradation, cleavage pathway, DMSP => acetyl-CoA (module M00991, complete in this genome)]
1. S,S-Dimethyl-beta-propiothetin <=> Dimethyl sulfide + 3-Hydroxypropanoate. Reaction R13452.
2. 3-Hydroxypropanoate <=> 3-Oxopropanoate. Reaction R13457.
3. 3-Oxopropanoate <=> Acetyl-CoA. 3-Oxopropanoate + CoA + NAD+ <=> Acetyl-CoA + CO2 + NADH + H+ (R00705, EC 1.2.1.18, 1.2.1.27). Catalysed by malonate-semialdehyde dehydrogenase (acetylating) / methylmalonate-semialdehyde dehydrogenase: mmsA (CLJ08_01525), mmsA (CLJ08_16290), mmsA (CLJ08_16730). Alternatively: 3-Oxopropanoate + CoA + NADP+ <=> Acetyl-CoA + CO2 + NADPH + H+ (R00706, EC 1.2.1.18). Catalysed by malonate-semialdehyde dehydrogenase (acetylating) / methylmalonate-semialdehyde dehydrogenase: mmsA.

[Phenylacetate degradation, phenylaxetate => acetyl-CoA/succinyl-CoA (module M00878, partly present)]
1. Phenylacetic acid <=> Phenylacetyl-CoA. ATP + Phenylacetic acid + CoA <=> AMP + Diphosphate + Phenylacetyl-CoA (R02539, EC 6.2.1.30). Catalysed by phenylacetate-CoA ligase: paaF (CLJ08_25455).
2. Phenylacetyl-CoA <=> 2-(1,2-Epoxy-1,2-dihydrophenyl)acetyl-CoA. Phenylacetyl-CoA + Oxygen + NADPH + H+ <=> 2-(1,2-Epoxy-1,2-dihydrophenyl)acetyl-CoA + H2O + NADP+ (R09838, EC 1.14.13.149). Catalysed by ring-1,2-phenylacetyl-CoA epoxidase subunit PaaB: CLJ08_25445; ring-1,2-phenylacetyl-CoA epoxidase subunit PaaC: paaI (CLJ08_25440); ring-1,2-phenylacetyl-CoA epoxidase subunit PaaD: paaJ (CLJ08_25435).
3. 2-(1,2-Epoxy-1,2-dihydrophenyl)acetyl-CoA <=> 2-Oxepin-2(3H)-ylideneacetyl-CoA (R09837, EC 5.3.3.18). Catalysed by 2-(1,2-epoxy-1,2-dihydrophenyl)acetyl-CoA isomerase: CLJ08_25475.
4. 2-Oxepin-2(3H)-ylideneacetyl-CoA <=> 3-Oxo-5,6-dehydrosuberyl-CoA semialdehyde. 2-Oxepin-2(3H)-ylideneacetyl-CoA + H2O <=> 3-Oxo-5,6-dehydrosuberyl-CoA semialdehyde (R09836, EC 3.3.2.12). Catalysed by oxepin-CoA hydrolase / 3-oxo-5,6-dehydrosuberyl-CoA semialdehyde dehydrogenase: CLJ08_25410.
5. 3-Oxo-5,6-dehydrosuberyl-CoA semialdehyde <=> 3-Oxo-5,6-dehydrosuberyl-CoA. 3-Oxo-5,6-dehydrosuberyl-CoA semialdehyde + NADP+ + H2O <=> 3-Oxo-5,6-dehydrosuberyl-CoA + NADPH + H+ (R09820, EC 1.2.1.91). Catalysed by oxepin-CoA hydrolase / 3-oxo-5,6-dehydrosuberyl-CoA semialdehyde dehydrogenase: CLJ08_25410.
6. 3-Oxo-5,6-dehydrosuberyl-CoA <=> 5-Carboxy-2-pentenoyl-CoA. 3-Oxo-5,6-dehydrosuberyl-CoA + CoA <=> 5-Carboxy-2-pentenoyl-CoA + Acetyl-CoA (R09839, EC 2.3.1.223). Catalysed by 2-(1,2-epoxy-1,2-dihydrophenyl)acetyl-CoA isomerase: CLJ08_25475.
7. 5-Carboxy-2-pentenoyl-CoA <=> (3S)-3-Hydroxyadipyl-CoA. 5-Carboxy-2-pentenoyl-CoA + H2O <=> (3S)-3-Hydroxyadipyl-CoA (R06942, EC 4.2.1.17). Catalysed by enoyl-CoA hydratase: CLJ08_03955, CLJ08_25480; 3-hydroxyacyl-CoA dehydrogenase / enoyl-CoA hydratase / 3-hydroxybutyryl-CoA epimerase / enoyl-CoA isomerase: fadB.
8. (3S)-3-Hydroxyadipyl-CoA <=> 3-Oxoadipyl-CoA. (3S)-3-Hydroxyadipyl-CoA + NAD+ <=> 3-Oxoadipyl-CoA + NADH + H+ (R06941, EC 1.1.1.157, 1.1.1.35). Catalysed by 3-hydroxybutyryl-CoA dehydrogenase: CLJ08_23820, paaC (CLJ08_25470); 3-hydroxyacyl-CoA dehydrogenase / enoyl-CoA hydratase / 3-hydroxybutyryl-CoA epimerase / enoyl-CoA isomerase: fadB.
9. 3-Oxoadipyl-CoA <=> Succinyl-CoA. Succinyl-CoA + Acetyl-CoA <=> CoA + 3-Oxoadipyl-CoA (R00829, EC 2.3.1.16, 2.3.1.174). Catalysed by acetyl-CoA acyltransferase: fadA; 3-oxoadipyl-CoA thiolase: pcaF (CLJ08_07595), pcaF (CLJ08_25460).

[Further reactions]
  Acetyl-CoA <=> Malonyl-CoA. ATP + Acetyl-CoA + HCO3- <=> ADP + Orthophosphate + Malonyl-CoA (R00742, EC 6.4.1.2). Catalysed by acetyl-CoA carboxylase, biotin carboxylase subunit: CLJ08_24145.
  3-Hydroxypropionyl-CoA <=> Propenoyl-CoA. 3-Hydroxypropionyl-CoA <=> Propenoyl-CoA + H2O (R03045, EC 4.2.1.17). Catalysed by enoyl-CoA hydratase: CLJ08_03955, CLJ08_25480; 3-hydroxyacyl-CoA dehydrogenase / enoyl-CoA hydratase / 3-hydroxybutyryl-CoA epimerase / enoyl-CoA isomerase: fadB.
  2-Hydroxymuconate <=> gamma-Oxalocrotonate (R03966, EC 5.3.2.6). Catalysed by 4-oxalocrotonate tautomerase: CLJ08_00940.
  2-Hydroxy-5-methyl-cis,cis-muconate <=> 2-Oxo-5-methyl-cis-muconate (R05389, EC 5.3.2.6). Catalysed by 4-oxalocrotonate tautomerase: CLJ08_00940.
  Pyruvate <=> Oxaloacetate. ATP + Pyruvate + HCO3- <=> ADP + Orthophosphate + Oxaloacetate (R00344, EC 6.4.1.1). Catalysed by pyruvate carboxylase subunit A: CLJ08_13185; pyruvate carboxylase subunit B: oadA (CLJ08_13190).
  Succinate <=> Succinyl-CoA. ATP + Succinate + CoA <=> ADP + Orthophosphate + Succinyl-CoA (R00405, EC 6.2.1.5). Catalysed by succinyl-CoA synthetase beta subunit: CLJ08_04370.
  Isocitrate <=> cis-Aconitate. Isocitrate <=> cis-Aconitate + H2O (R01900, EC 4.2.1.3). Catalysed by aconitate hydratase 2 / 2-methylisocitrate dehydratase: acnB; aconitate hydratase A / 2-methylisocitrate dehydratase: acnA.
  cis-Aconitate <=> Citrate. Citrate <=> cis-Aconitate + H2O (R01325, EC 4.2.1.3). Catalysed by aconitate hydratase 2 / 2-methylisocitrate dehydratase: acnB; aconitate hydratase A / 2-methylisocitrate dehydratase: acnA.
  Oxaloacetate + Acetyl-CoA <=> Citrate. Citrate + CoA <=> Acetyl-CoA + H2O + Oxaloacetate (R00351, EC 2.3.3.1, 2.3.3.5). Catalysed by citrate synthase: gltA (CLJ08_04410); 2-methylcitrate synthase: CLJ08_22545.
  2-Oxoglutarate <=> L-Glutamate. L-Glutamate + NADP+ + H2O <=> 2-Oxoglutarate + Ammonia + NADPH + H+ (R00248, EC 1.4.1.13). Catalysed by glutamate synthase (NADPH) large chain: CLJ08_14575.
  3-Phospho-D-glycerate <=> 3-Phospho-D-glyceroyl phosphate. ATP + 3-Phospho-D-glycerate <=> ADP + 3-Phospho-D-glyceroyl phosphate (R01512, EC 2.7.2.3). Catalysed by phosphoglycerate kinase: pgk (CLJ08_10380).
  3-Phospho-D-glyceroyl phosphate <=> D-Glyceraldehyde 3-phosphate. D-Glyceraldehyde 3-phosphate + Orthophosphate + NAD+ <=> 3-Phospho-D-glyceroyl phosphate + NADH + H+ (R01061, EC 1.2.1.12). Catalysed by glyceraldehyde 3-phosphate dehydrogenase (phosphorylating): CLJ08_21705.
  D-Glyceraldehyde 3-phosphate + Glycerone phosphate <=> D-Fructose 1,6-bisphosphate. D-Fructose 1,6-bisphosphate <=> Glycerone phosphate + D-Glyceraldehyde 3-phosphate (R01068, EC 4.1.2.13). Catalysed by fructose-bisphosphate aldolase, class II: fba (CLJ08_10365).
  D-Erythrose 4-phosphate + Glycerone phosphate <=> Sedoheptulose 1,7-bisphosphate. Sedoheptulose 1,7-bisphosphate <=> Glycerone phosphate + D-Erythrose 4-phosphate (R01829, EC 4.1.2.13). Catalysed by fructose-bisphosphate aldolase, class II: fba.
  2-Oxoadipate <=> (R)-2-Hydroxyglutarate. 2-Oxoadipate + Oxygen <=> (R)-2-Hydroxyglutarate + CO2 (R13011, EC 1.13.11.93). Catalysed by 2-oxoadipate dioxygenase/decarboxylase: CLJ08_12150.
  Glycine <=> L-Serine. 5,10-Methylenetetrahydrofolate + Glycine + H2O <=> Tetrahydrofolate + L-Serine (R00945, EC 2.1.2.1). Catalysed by glycine hydroxymethyltransferase: glyA (CLJ08_10980), glyA (CLJ08_16515).
  Hydroxypyruvate <=> D-Glycerate. D-Glycerate + NAD+ <=> Hydroxypyruvate + NADH + H+ (R01388, EC 1.1.1.29). Catalysed by glycerate dehydrogenase: CLJ08_08620.
  alpha-D-Glucose 6-phosphate <=> beta-D-Glucose 6-phosphate (R02739, EC 5.1.3.15). Catalysed by glucose-6-phosphate 1-epimerase: CLJ08_13285.
  Acetate <=> Acetyl-CoA. ATP + Acetate + CoA <=> AMP + Diphosphate + Acetyl-CoA (R00235, EC 6.2.1.1). Catalysed by acetyl-CoA synthetase: acs (CLJ08_20105).
  5,10-Methylenetetrahydrofolate <=> 5-Methyltetrahydrofolate. 5-Methyltetrahydrofolate + NAD+ <=> 5,10-Methylenetetrahydrofolate + NADH + H+ (R07168, EC 1.5.1.54). Catalysed by methylenetetrahydrofolate reductase (NADH): metF (CLJ08_10450).
  (2R)-3-Sulfolactate <=> 3-Sulfopyruvate. (2R)-3-Sulfolactate + NAD+ <=> 3-Sulfopyruvate + NADH + H+ (R07136, EC 1.1.1.37). Catalysed by malate dehydrogenase: CLJ08_01775.
  4-Phospho-L-aspartate <=> L-Aspartate 4-semialdehyde. L-Aspartate 4-semialdehyde + Orthophosphate + NADP+ <=> 4-Phospho-L-aspartate + NADPH + H+ (R02291, EC 1.2.1.11). Catalysed by aspartate-semialdehyde dehydrogenase: asd (CLJ08_04555).
  3,4-Dihydroxyphenylacetate <=> 2-Hydroxy-5-carboxymethylmuconate semialdehyde. 3,4-Dihydroxyphenylacetate + Oxygen <=> 2-Hydroxy-5-carboxymethylmuconate semialdehyde (R03303, EC 1.13.11.15). Catalysed by 3,4-dihydroxyphenylacetate 2,3-dioxygenase: hpaD (CLJ08_25210).
  2-Hydroxy-5-carboxymethylmuconate semialdehyde <=> 5-Carboxymethyl-2-hydroxymuconate. 2-Hydroxy-5-carboxymethylmuconate semialdehyde + NAD+ + H2O <=> 5-Carboxymethyl-2-hydroxymuconate + NADH + H+ (R04418, EC 1.2.1.60). Catalysed by 5-carboxymethyl-2-hydroxymuconic-semialdehyde dehydrogenase: hpaE (CLJ08_25215).
  Oxaloacetate <=> Phosphoenolpyruvate. ATP + Oxaloacetate <=> ADP + Phosphoenolpyruvate + CO2 (R00341, EC 4.1.1.49). Catalysed by phosphoenolpyruvate carboxykinase (ATP): CLJ08_14040.
  2-Oxo-2,3-dihydrofuran-5-acetate <=> 3-Oxoadipate. 2-Oxo-2,3-dihydrofuran-5-acetate + H2O <=> 3-Oxoadipate (R02991, EC 3.1.1.24). Catalysed by 3-oxoadipate enol-lactonase: pcaD (CLJ08_07580).
  3-(Methylthio)propanoyl-CoA <=> 3-(Methylthio)acryloyl-CoA. 3-(Methylthio)propanoyl-CoA + Acceptor <=> 3-(Methylthio)acryloyl-CoA + Reduced acceptor (R11130, EC 1.3.99.41). Catalysed by 3-(methylsulfanyl)propanoyl-CoA dehydrogenase: CLJ08_14790.
  Nitrite <=> Nitric oxide. Nitric oxide + H2O + Ferricytochrome c <=> Nitrite + Ferrocytochrome c + H+ (R00783, EC 1.7.2.1). Catalysed by nitrite reductase (NO-forming): nirK (CLJ08_11255).
  Nitrite <=> Nitric oxide. Nitric oxide + H2O + Oxidized azurin <=> Nitrite + Reduced azurin + H+ (R00785, EC 1.7.2.1). Catalysed by nitrite reductase (NO-forming): nirK.
  Nitrite <=> Ammonia. Ammonia + 3 NAD+ + 2 H2O <=> Nitrite + 3 NADH + 3 H+ (R00787, EC 1.7.1.15). Catalysed by nitrite reductase (NADH) small subunit: nirD (CLJ08_07245).
  Acetaldehyde <=> Acetate. Acetaldehyde + NADP+ + H2O <=> Acetate + NADPH + H+ (R00711, EC 1.2.1.-). Catalysed by aldehyde dehydrogenase: CLJ08_15810.
  Glycolate <=> Glyoxylate. Glycolate + Oxygen <=> Glyoxylate + Hydrogen peroxide (R00475, EC 1.1.3.15). Catalysed by glycolate dehydrogenase FAD-linked subunit: CLJ08_01390; glycolate dehydrogenase iron-sulfur subunit: CLJ08_01400.
  Glycolate <=> Glyoxylate. Glycolate + Acceptor <=> Glyoxylate + Reduced acceptor (R00476, EC 1.1.99.14). Catalysed by glycolate dehydrogenase FAD-linked subunit: CLJ08_01390; glycolate dehydrogenase iron-sulfur subunit: CLJ08_01400.
  Glycolate <=> Glyoxylate. Glycolate + NAD+ <=> Glyoxylate + NADH + H+ (R00717, EC 1.1.1.29). Catalysed by glycerate dehydrogenase: CLJ08_08620.
  Succinate <=> Succinyl-CoA. Succinyl-CoA + Acetate <=> Acetyl-CoA + Succinate (R10343, EC 2.8.3.18). Catalysed by succinyl-CoA:acetate CoA-transferase: CLJ08_13630.
  Fumarate + Acetoacetate <=> 4-Fumarylacetoacetate. Acetoacetate + Fumarate <=> 4-Fumarylacetoacetate + H2O (R01364, EC 3.7.1.2). Catalysed by fumarylacetoacetase: fahA (CLJ08_17180).
  Pyruvate <=> Phosphoenolpyruvate. ATP + Pyruvate <=> ADP + Phosphoenolpyruvate (R00200, EC 2.7.1.40). Catalysed by pyruvate kinase: pyk (CLJ08_07690), pyk (CLJ08_20795).
